Pathway: Ubiquinone and other terpenoid-quinone biosynthesis - Enterobacter cloacae subsp. dissolvens SDM
KEGG pathway enl00130
Organism: Enterobacter cloacae subsp. dissolvens SDM (Prokaryotes > Bacteria > Enterobacteria > Enterobacter)
Projected from a reference pathway through KEGG orthologs, so not all of it need apply to this organism.
Class: Metabolism > Metabolism of cofactors and vitamins

Ubiquinone (UQ), also called coenzyme Q, and plastoquinone (PQ) are electron carriers in oxidative phosphorylation and photosynthesis, respectively. The quinoid nucleus of ubiquinone is derived from the shikimate pathway; 4-hydroxybenzoate is directly formed from chorismate in bacteria, while it can be formed from either chorismate or tyrosine in yeast. The following biosynthesis of terpenoid moiety involves reactions of prenylation, decarboxylation, and three hydroxylations alternating with three methylations. The order of these reactions are somewhat different between bacteria and yeast. Phylloquinone (vitamin K1), menaquinone (vitamin K2), and tocopherol (vitamin E) are fat-soluble vitamins. Phylloquinone is a compound present in all photosynthetic plants serving as a cofactor for photosystem I-mediated electron transport. Menaquinone is an obligatory component of the electron-transfer pathway in bacteria.

Menaquinone biosynthesis, chorismate (+ polyprenyl-PP) => menaquinol (module M00116, complete in this genome):
Step 1: Chorismate <=> Isochorismate (R01717, EC 5.4.4.2). Catalysed by isochorismate synthase: A3UG_06020; menaquinone-specific isochorismate synthase: A3UG_15960.
Step 2: Isochorismate => 2-Succinyl-5-enolpyruvyl-6-hydroxy-3-cyclohexene-1-carboxylate. Isochorismate + 2-Oxoglutarate <=> 2-Succinyl-5-enolpyruvyl-6-hydroxy-3-cyclohexene-1-carboxylate + CO2 (R08165, EC 2.2.1.9). Catalysed by 2-succinyl-5-enolpyruvyl-6-hydroxy-3-cyclohexene-1-carboxylate synthase: A3UG_15955.
Step 3: 2-Succinyl-5-enolpyruvyl-6-hydroxy-3-cyclohexene-1-carboxylate => (1R,6R)-6-Hydroxy-2-succinylcyclohexa-2,4-diene-1-carboxylate. 2-Succinyl-5-enolpyruvyl-6-hydroxy-3-cyclohexene-1-carboxylate <=> (1R,6R)-6-Hydroxy-2-succinylcyclohexa-2,4-diene-1-carboxylate + Pyruvate (R08166, EC 4.2.99.20). Catalysed by 2-succinyl-6-hydroxy-2,4-cyclohexadiene-1-carboxylate synthase: A3UG_15950.
Step 4: (1R,6R)-6-Hydroxy-2-succinylcyclohexa-2,4-diene-1-carboxylate => 2-Succinylbenzoate. 2-Succinylbenzoate + H2O <=> (1R,6R)-6-Hydroxy-2-succinylcyclohexa-2,4-diene-1-carboxylate (R04031, EC 4.2.1.113). Catalysed by o-succinylbenzoate synthase: A3UG_15940.
Step 5: 2-Succinylbenzoate => 2-Succinylbenzoyl-CoA. ATP + 2-Succinylbenzoate + CoA <=> AMP + Diphosphate + 2-Succinylbenzoyl-CoA (R04030, EC 6.2.1.26). Catalysed by o-succinylbenzoate---CoA ligase: A3UG_15935.
Step 6: 2-Succinylbenzoyl-CoA <=> 1,4-Dihydroxy-2-naphthoyl-CoA. 2-Succinylbenzoyl-CoA <=> 1,4-Dihydroxy-2-naphthoyl-CoA + H2O (R07263, EC 4.1.3.36). Catalysed by naphthoate synthase: A3UG_15945.
Step 7: 1,4-Dihydroxy-2-naphthoyl-CoA => 1,4-Dihydroxy-2-naphthoate. 1,4-Dihydroxy-2-naphthoyl-CoA + H2O <=> 1,4-Dihydroxy-2-naphthoate + CoA (R07262, EC 3.1.2.28). Catalysed by 1,4-dihydroxy-2-naphthoyl-CoA hydrolase: A3UG_09320.
Step 8: 1,4-Dihydroxy-2-naphthoate + all-trans-Polyprenyl diphosphate => Demethylmenaquinol. all-trans-Polyprenyl diphosphate + 1,4-Dihydroxy-2-naphthoate <=> Demethylmenaquinol + Diphosphate + CO2 (R10757, EC 2.5.1.74). Catalysed by 1,4-dihydroxy-2-naphthoate polyprenyltransferase: A3UG_22440.
Step 9: Demethylmenaquinol => Menaquinol. Demethylmenaquinol + S-Adenosyl-L-methionine <=> Menaquinol + S-Adenosyl-L-homocysteine (R09736, EC 2.1.1.163). Catalysed by demethylmenaquinone methyltransferase / 2-methoxy-6-polyprenyl-1,4-benzoquinol methylase: ubiE (A3UG_22005).

Ubiquinone biosynthesis, prokaryotes, chorismate (+ polyprenyl-PP) => ubiquinol (module M00117, complete in this genome):
Step 1: Chorismate <=> 4-Hydroxybenzoate. 4-Hydroxybenzoate + Pyruvate <=> Chorismate (R01302, EC 4.1.3.40). Catalysed by chorismate lyase: A3UG_01460.
Step 2: 4-Hydroxybenzoate + all-trans-Polyprenyl diphosphate => 4-Hydroxy-3-polyprenylbenzoate. all-trans-Polyprenyl diphosphate + 4-Hydroxybenzoate <=> 4-Hydroxy-3-polyprenylbenzoate + Diphosphate (R05000, EC 2.5.1.39). Catalysed by 4-hydroxybenzoate polyprenyltransferase: A3UG_01465.
Step 3: 4-Hydroxy-3-polyprenylbenzoate => 2-Polyprenylphenol. 2-Polyprenylphenol + CO2 <=> 4-Hydroxy-3-polyprenylbenzoate (R04985, EC 4.1.1.98). Catalysed by 4-hydroxy-3-polyprenylbenzoate decarboxylase: A3UG_21965; flavin prenyltransferase: A3UG_16185, A3UG_17955.
Step 4: 2-Polyprenylphenol => 2-Polyprenyl-6-hydroxyphenol. 2-Polyprenylphenol + NADPH + H+ + Oxygen <=> 2-Polyprenyl-6-hydroxyphenol + NADP+ + H2O (R08768, EC 1.14.13.240). Catalysed by 2-polyprenylphenol 6-hydroxylase: A3UG_18670.
Step 5: 2-Polyprenyl-6-hydroxyphenol => 2-Polyprenyl-6-methoxyphenol. 2-Polyprenyl-6-hydroxyphenol + S-Adenosyl-L-methionine <=> 2-Polyprenyl-6-methoxyphenol + S-Adenosyl-L-homocysteine (R08769, EC 2.1.1.222). Catalysed by 2-polyprenyl-6-hydroxyphenyl methylase / 3-demethylubiquinone-9 3-methyltransferase: A3UG_15855.
Step 6: 2-Polyprenyl-6-methoxyphenol => 2-Methoxy-6-all-trans-polyprenyl-1,4-benzoquinol. 2-Polyprenyl-6-methoxyphenol + Oxygen <=> 2-Methoxy-6-all-trans-polyprenyl-1,4-benzoquinol + H2O (R12658, EC 1.14.13.-). Catalysed by 2-octaprenyl-6-methoxyphenol hydroxylase: A3UG_18675.
Step 7: 2-Methoxy-6-all-trans-polyprenyl-1,4-benzoquinol => 5-Methoxy-2-methyl-3-(all-trans-polyprenyl)benzene-1,4-diol. S-Adenosyl-L-methionine + 2-Methoxy-6-all-trans-polyprenyl-1,4-benzoquinol <=> S-Adenosyl-L-homocysteine + 5-Methoxy-2-methyl-3-(all-trans-polyprenyl)benzene-1,4-diol (R09737, EC 2.1.1.201). Catalysed by demethylmenaquinone methyltransferase / 2-methoxy-6-polyprenyl-1,4-benzoquinol methylase: ubiE.
Step 8: 5-Methoxy-2-methyl-3-(all-trans-polyprenyl)benzene-1,4-diol => 3-Demethylubiquinol. 5-Methoxy-2-methyl-3-(all-trans-polyprenyl)benzene-1,4-diol + Reduced acceptor + Oxygen <=> 3-Demethylubiquinol + Acceptor + H2O (R12067, EC 1.14.99.60). Catalysed by 3-demethoxyubiquinol 3-hydroxylase: ubiF (A3UG_06330).
Step 9: 3-Demethylubiquinol => Ubiquinol. S-Adenosyl-L-methionine + 3-Demethylubiquinol <=> S-Adenosyl-L-homocysteine + Ubiquinol (R12657, EC 2.1.1.64). Catalysed by 2-polyprenyl-6-hydroxyphenyl methylase / 3-demethylubiquinone-9 3-methyltransferase: A3UG_15855.

Further reactions:
- Phylloquinone => Phylloquinol. Phylloquinone + NADH + H+ <=> Phylloquinol + NAD+ (R03816, EC 1.6.5.2). Catalysed by NAD(P)H dehydrogenase (quinone): A3UG_10610; NAD(P)H dehydrogenase (quinone): A3UG_08125; NAD(P)H dehydrogenase (quinone): A3UG_02325.
- Links 2-Polyprenyl-3-methyl-6-methoxy-1,4-benzoquinone and 2-Polyprenyl-3-methyl-5-hydroxy-6-methoxy-1,4-benzoquinone. 2-Polyprenyl-3-methyl-6-methoxy-1,4-benzoquinone + Reduced acceptor + Oxygen <=> 2-Polyprenyl-3-methyl-5-hydroxy-6-methoxy-1,4-benzoquinone + Acceptor + H2O (R08775, EC 1.14.13.-). Catalysed by 3-demethoxyubiquinol 3-hydroxylase: ubiF.
- Menaquinone => Menaquinol. Menaquinone + H+ + NADH <=> Menaquinol + NAD+ (R02964, EC 1.6.5.2). Catalysed by NAD(P)H dehydrogenase (quinone): A3UG_10610; NAD(P)H dehydrogenase (quinone): A3UG_08125; NAD(P)H dehydrogenase (quinone): A3UG_02325.
- 2-Polyprenyl-6-methoxyphenol + Oxygen <=> 2-Polyprenyl-6-methoxy-1,4-benzoquinone + H2O (R08773, EC 1.14.13.-). Catalysed by 2-octaprenyl-6-methoxyphenol hydroxylase: A3UG_18675.
- 2-Polyprenyl-6-methoxy-1,4-benzoquinone + S-Adenosyl-L-methionine <=> 2-Polyprenyl-3-methyl-6-methoxy-1,4-benzoquinone + S-Adenosyl-L-homocysteine (R08774). Catalysed by demethylmenaquinone methyltransferase / 2-methoxy-6-polyprenyl-1,4-benzoquinol methylase: ubiE.

Compounds on the reference map, across all species:
L-Tyrosine; 4-Hydroxybenzoate; p-Coumaroyl-CoA; Chorismate; Geranyl diphosphate; Geranylgeranyl diphosphate; Ubiquinol; trans-Cinnamate; Homogentisate; 4-Coumarate; Menaquinone; Isochorismate; 3-(4-Hydroxyphenyl)pyruvate; Phylloquinone; alpha-Tocopherol; gamma-Tocopherol; 2-Succinylbenzoate; 4-Hydroxybenzoyl-CoA; 2-Succinylbenzoyl-CoA; Phylloquinol; 1,4-Dihydroxy-2-naphthoate; (R)-3-(4-Hydroxyphenyl)lactate; 4-(beta-D-Glucosyloxy)benzoate; all-trans-Nonaprenyl diphosphate; Phytyl diphosphate; 2-Polyprenylphenol; (1R,6R)-6-Hydroxy-2-succinylcyclohexa-2,4-diene-1-carboxylate; Menaquinol; all-trans-Polyprenyl diphosphate; 4-Hydroxy-3-polyprenylbenzoate; Vitamin K1 epoxide; Spirodilactone; Geranylhydroquinone; 2-Phytyl-1,4-naphthoquinone; delta-Tocopherol; beta-Tocopherol; alpha-Tocotrienol; beta-Tocotrienol; gamma-Tocotrienol; delta-Tocotrienol; 1,4-Dihydroxy-2-naphthoyl-CoA; 2-Methyl-6-phytylquinol; 2,3-Dimethyl-5-phytylquinol; 2-Succinyl-5-enolpyruvyl-6-hydroxy-3-cyclohexene-1-carboxylate; Plastoquinol-9; Futalosine; Dehypoxanthine futalosine; Cyclic dehypoxanthine futalosine; 1,4-Dihydroxy-6-naphthoate; Shikonin; 2-Polyprenyl-6-hydroxyphenol; 2-Polyprenyl-6-methoxyphenol; 3,4-Dihydroxy-5-polyprenylbenzoate; 3-Methoxy-4-hydroxy-5-polyprenylbenzoate; 2-Methyl-6-solanyl-1,4-benzoquinol; Geranyl-hydroxybenzoate; 3''-Hydroxy-geranylhydroquinone; Deoxyshikonin; Dihydroechinofuran; Dihydroshikonofuran; Demethylmenaquinol; 2-Methoxy-6-all-trans-polyprenyl-1,4-benzoquinol; 5-Methoxy-2-methyl-3-(all-trans-polyprenyl)benzene-1,4-diol; 2,3-Epoxymenaquinone; 6-Geranylgeranyl-2-methylbenzene-1,4-diol; 6-Geranylgeranyl-2,3-dimethylbenzene-1,4-diol; 3-[(1-Carboxyvinyl)oxy]benzoate; 6-Amino-6-deoxyfutalosine; Demethylphylloquinol; 3-Demethylubiquinol; 2-Carboxy-1,4-naphthoquinone

Modules complete in this genome:
- Menaquinone biosynthesis, chorismate (+ polyprenyl-PP) => menaquinol (M00116)
- Ubiquinone biosynthesis, prokaryotes, chorismate (+ polyprenyl-PP) => ubiquinol (M00117)

Related pathways:
- Oxidative phosphorylation; Phenylalanine, tyrosine and tryptophan biosynthesis; Terpenoid backbone biosynthesis
